Organism: Homo sapiens
Category: Metabolite Pathway / Metabolic

Description
A triglyceride (TG, triacylglycerol, TAG, or triacylglyceride) is an ester derived from glycerol and three fatty acids. Triglycerides are the main constituents of body fat in humans and other animals, as well as vegetable fat. They are also present in the blood to enable the bidirectional transference of adipose fat and blood glucose from the liver, and are a major component of human skin oils. (Wikipedia) De novo biosynthesis of triglycerides is also known as the phosphatidic acid pathway, and it is mainly associated with the liver and adipose tissue. All membrane-localized enzymes are coloured dark green in the image. First, dihydroxyacetone phosphate (or glycerone phosphate) from glycolysis is used by the cytosolic enzyme glycerol-3-phosphate dehydrogenase [NAD(+)] to synthesize sn-glycerol 3-phosphate. Second, the mitochondrial outer membrane enzyme glycerol-3-phosphate acyltransferase esterifies an acyl-group to the sn-1 position of sn-glycerol 3-phosphate to form 1-acyl-sn-glycerol 3-phosphate (lysophosphatidic acid or LPA). The next three steps are localized to the endoplasmic reticulum membrane. The enzyme 1-acyl-sn-glycerol-3-phosphate acyltransferase converts LPA into phosphatidic acid (1,2-diacyl-sn-glycerol 3-phosphate) by esterifying an acyl-group to the sn-2 position of the glycerol backbone. Next, magnesium-dependent phosphatidate phosphatase catalyzes the conversion of phosphatidic acid into diacylglycerol. Last, the enzyme diacylglycerol O-acyltransferase synthesizes triacylglycerol from diacylglycerol and a fatty acyl-CoA.

Steps
1. NADH + Dihydroxyacetone phosphate + Hydrogen Ion => NAD + Glycerol 3-phosphate; enzyme: Glycerol-3-phosphate dehydrogenase [NAD(+)], cytoplasmic (GPD1)
2. Pentadecanoyl-CoA + Glycerol 3-phosphate => Coenzyme A + LPA(15:0/0:0); enzyme: Glycerol-3-phosphate acyltransferase 1, mitochondrial (GPAM)
3. Stearoyl-CoA + LPA(15:0/0:0) => Coenzyme A + PA(15:0/18:0); enzyme: 1-acyl-sn-glycerol-3-phosphate acyltransferase alpha (AGPAT1)
4. PA(15:0/18:0) + Water => DG(15:0/18:0/0:0) + Phosphate; enzyme: Phosphatidate phosphatase LPIN1 (LPIN1)
5. DG(15:0/18:0/0:0) + Palmitoleyl-CoA => Coenzyme A + TG(15:0/18:0/16:1(9Z)); enzyme: Diacylglycerol O-acyltransferase 1 (DGAT1)

Linked pathways
Glycolysis via Dihydroxyacetone phosphate

Proteins
Glycerol-3-phosphate acyltransferase 1, mitochondrial (GPAM, Q9HCL2); Glycerol-3-phosphate dehydrogenase [NAD(+)], cytoplasmic (GPD1, P21695); 1-acyl-sn-glycerol-3-phosphate acyltransferase alpha (AGPAT1, Q99943); Diacylglycerol O-acyltransferase 1 (DGAT1, O75907); Phosphatidate phosphatase LPIN1 (LPIN1, Q14693)

Metabolites
Coenzyme A; DG(15:0/18:0/0:0); Dihydroxyacetone phosphate; Glycerol 3-phosphate; Hydrogen Ion; LPA(15:0/0:0); NAD; NADH; PA(15:0/18:0); Palmitoleyl-CoA; Pentadecanoyl-CoA; Phosphate; Stearoyl-CoA; TG(15:0/18:0/16:1(9Z)); Water

References
PMID 18238778, PMID 21873652, PMID 16214399, PMID 8944226, PMID 24549054, PMID 7772607, PMID 14702039, PMID 17974005

Pathway: De Novo Triacylglycerol Biosynthesis TG(15:0/18:0/16:1(9Z)) (SMP0017007, PW017882)